De Novo Triacylglycerol Biosynthesis TG(18:3(6Z,9Z,12Z)/20:4(8Z,11Z,14Z,17Z)/24:0) (SMP0075764, PW076780)

Organism: Bos taurus
Category: Metabolic

Reactions:
1. NADH + Dihydroxyacetone phosphate + Hydrogen Ion => NAD + Glycerol 3-phosphate; catalyst: Glycerol-3-phosphate dehydrogenase [NAD(+)], cytoplasmic (GPD1)
2. gamma-Linolenoyl-CoA + Glycerol 3-phosphate => Coenzyme A + LPA(18:3(6Z,9Z,12Z)/0:0); catalyst: Dihydroxyacetone phosphate acyltransferase (GNPAT)
3. Transport: LPA(18:3(6Z,9Z,12Z)/0:0) [Mitochondrial Outer Membrane] => LPA(18:3(6Z,9Z,12Z)/0:0) [Endoplasmic Reticulum Membrane]
4. LPA(18:3(6Z,9Z,12Z)/0:0) + Eicosatetraenoyl-CoA => Coenzyme A + PA(18:3(6Z,9Z,12Z)/20:4(8Z,11Z,14Z,17Z)); catalyst: 1-acyl-sn-glycerol-3-phosphate acyltransferase alpha (AGPAT1)
5. Water + PA(18:3(6Z,9Z,12Z)/20:4(8Z,11Z,14Z,17Z)) => Phosphate + DG(18:3(6Z,9Z,12Z)/20:4(8Z,11Z,14Z,17Z)/0:0); catalyst: Lipin 1 (LPIN1)
6. Tetracosanoyl-CoA + DG(18:3(6Z,9Z,12Z)/20:4(8Z,11Z,14Z,17Z)/0:0) => TG(18:3(6Z,9Z,12Z)/20:4(8Z,11Z,14Z,17Z)/24:0) + Coenzyme A; catalyst: Diacylglycerol O-acyltransferase 1 (DGAT1)

Linked pathways:
Glycolysis via Dihydroxyacetone phosphate

Proteins:
Glycerol-3-phosphate dehydrogenase [NAD(+)], cytoplasmic (GPD1, Q5EA88); Dihydroxyacetone phosphate acyltransferase (GNPAT, A4IF87); Lipin 1 (LPIN1, E1BPE8); Diacylglycerol O-acyltransferase 1 (DGAT1, Q8MK44); 1-acyl-sn-glycerol-3-phosphate acyltransferase alpha (AGPAT1, Q95JH2)

Metabolites:
Coenzyme A; DG(18:3(6Z,9Z,12Z)/20:4(8Z,11Z,14Z,17Z)/0:0); Dihydroxyacetone phosphate; Eicosatetraenoyl-CoA; Glycerol 3-phosphate; Hydrogen Ion; LPA(18:3(6Z,9Z,12Z)/0:0); NAD; NADH; PA(18:3(6Z,9Z,12Z)/20:4(8Z,11Z,14Z,17Z)); Phosphate; TG(18:3(6Z,9Z,12Z)/20:4(8Z,11Z,14Z,17Z)/24:0); Tetracosanoyl-CoA; Water; gamma-Linolenoyl-CoA

Description:
A triglyceride (TG, triacylglycerol, TAG, or triacylglyceride) is an ester derived from glycerol and three fatty acids. Triglycerides are the main constituents of body fat in humans and other animals, as well as vegetable fat. They are also present in the blood to enable the bidirectional transference of adipose fat and blood glucose from the liver, and are a major component of human skin oils (Wikipedia). De novo biosynthesis of triglycerides is also known as the phosphatidic acid pathway, and it is mainly associated with the liver and adipose tissue. All membrane-localized enzymes are coloured dark green in the image. First, dihydroxyacetone phosphate (or glycerone phosphate) from glycolysis is used by the cytosolic enzyme glycerol-3-phosphate dehydrogenase [NAD(+)] to synthesize sn-glycerol 3-phosphate. Second, the mitochondrial outer membrane enzyme glycerol-3-phosphate acyltransferase esterifies an acyl-group to the sn-1 position of sn-glycerol 3-phosphate to form 1-acyl-sn-glycerol 3-phosphate (lysophosphatidic acid or LPA). The next three steps are localized to the endoplasmic reticulum membrane. The enzyme 1-acyl-sn-glycerol-3-phosphate acyltransferase converts LPA into phosphatidic acid (1,2-diacyl-sn-glycerol 3-phosphate) by esterifying an acyl-group to the sn-2 position of the glycerol backbone. Next, magnesium-dependent phosphatidate phosphatase catalyzes the conversion of phosphatidic acid into diacylglycerol. Last, the enzyme diacylglycerol O-acyltransferase synthesizes triacylglycerol from diacylglycerol and a fatty acyl-CoA.